A KEGG organism pathway
Organism: Halosimplex pelagicum (Prokaryotes > Archaea > Methanobacteriota > Halosimplex)
The steps and any description are KEGG's general ones. This genome's genes are matched to them by orthology.

Reactions:
* 3'-Phosphoadenylyl sulfate => Sulfite. Thioredoxin + 3'-Phosphoadenylyl sulfate <=> Thioredoxin disulfide + Sulfite + Adenosine 3',5'-bisphosphate (R02021, EC 1.8.4.8). Catalysed by phosphoadenosine phosphosulfate reductase: HZS54_24270.
* Hydrogen sulfide => L-Cysteine. O-Acetyl-L-serine + Hydrogen sulfide <=> L-Cysteine + Acetate (R00897, EC 2.5.1.47). Catalysed by cysteine synthase: HZS54_19570.
* Links Hydrogen sulfide and Sulfur. Hydrogen sulfide + NAD+ <=> Sulfur + NADH + H+ (R10419, EC 1.8.1.18). Catalysed by CoA-dependent NAD(P)H sulfur oxidoreductase: HZS54_07350.
* Links Hydrogen sulfide and Sulfur. Hydrogen sulfide + NADP+ <=> Sulfur + NADPH + H+ (R10438, EC 1.8.1.18). Catalysed by CoA-dependent NAD(P)H sulfur oxidoreductase: HZS54_07350.

The pathway described above: Sulfur cycle - Halosimplex pelagicum
KEGG pathway hpel01320
Class: Pathway map

Sulfur is one of the six most common chemical elements CHNOPS that constitute living organisms. This map shows a biogeochemical cycle of sulfur compounds and how different microorganisms are responsible for chemical transformations under different environments including atmospheric, hydrospheric and lithospheric environments. Details of chemical reactions and responsible enzymes are shown in map00920 for Sulfur metabolism. Here chemical transformations are represented by KEGG modules, including sulfur reduction from elemental sulfur to hydrogen sulfide by sulfur-reducing bacteria and archaea, sulfide oxidation from hydrogen sulfide to elemental sulfur by sulfur-oxidizing phototrophs, sulfur oxidataion from thiosulfate to sulfate by sulfur-oxidizing chemotrophs, dissimilatory sulfate reduction by sulfate-reducing bacteria and archaea, and assimilatory sulfate reduction by both prokaryotes and eukaryotes excluding animals.

Modules complete in this genome:
* Cysteine biosynthesis, serine => cysteine (M00021)
* Sulfur reduction, sulfur => sulfide (M00986)
